One subsystem of AGORA2 Campylobacter jejuni subsp jejuni 2008 831, a genome-scale metabolic model of Campylobacter jejuni subsp jejuni 2008 831, version 2.01: 4 reactions and 1 gene.

1. GD1b synthase
   CMP-N-acetyl-beta-neuraminate(2-) + ganglioside GM1 <=> CMP + GD1b + proton  (cytosol)
   Genes: CJE161_RS04860

2. GD2 synthase
   N-Acetyl-D-galactosaminyl-1,4-beta-N-acetylneuraminyl-2,3-alpha-D- galactosyl-1,4-beta-D-glucosylceramide + CMP-N-acetyl-beta-neuraminate(2-) <=> CMP + GD2 + proton  (cytosol)
   Genes: CJE161_RS04860

3. GQ1 synthase
   CMP-N-acetyl-beta-neuraminate(2-) + GT1a <=> CMP + GQ1 + proton  (cytosol)
   Genes: CJE161_RS04860

4. GT1b synthase
   CMP-N-acetyl-beta-neuraminate(2-) + N-acetylneuraminosyl-D-galactosyl-N-acetyl-D-galactosaminyl-(N-acetylneuraminosyl)-D-galactosyl-D-glucosylceramide dianion <=> CMP + GT1b + proton  (cytosol)
   Genes: CJE161_RS04860

Subsystem: O-glycan degradation